AGORA2 Helicobacter pylori Hp P 26: Pentose phosphate pathway
Organism: Helicobacter pylori Hp P 26
20 reactions and 15 genes.
Reactions are grouped by the subsystem they have in other AGORA2 strains.

- D-Arabinose <-> D-ribulose in the cytoplasm. arabinose isomerase (EC 5.3.1.3), no gene assigned.
- ATP + D-ribulose <-> ADP + H+ + D-ribulose 5-phosphate(2-) in the cytoplasm. D-ribulokinase (reversible) (EC 2.7.1.16, 2.7.1.47), encoded by WP_001228591.1 or AYS55_RS00900. KEGG R01526; MetaNetX MNXR103432.
- D-ribulose 5-phosphate(2-) <-> D-xylulose 5-phosphate(2-) in the cytoplasm. Ribulose 5-Phosphate 3-Epimerase (EC 5.1.3.1), no gene assigned. KEGG R01529; MetaNetX MNXR104083.
- H+ + Thiamine diphosphate + D-xylulose 5-phosphate(2-) <-> alpha,beta-Dihydroxyethyl-ThDP + Glyceraldehyde 3-phosphate in the cytoplasm. D-xylulose-5-phosphate:thiamin diphosphate glycolaldehydetransferase, encoded by WP_001902657.1.
- Glyceraldehyde 3-phosphate + Sedoheptulose 7-phosphate <-> D-Erythrose 4-phosphate + D-Fructose 6-phosphate in the cytoplasm. Transaldolase (EC 2.2.1.2), encoded by 992085.3.1084_41.peg. KEGG R01827; MetaNetX MNXR104715.
- Sedoheptulose 1,7-bisphosphate <-> Dihydroxyacetone phosphate + D-Erythrose 4-phosphate in the cytoplasm. Sedoheptulose 1,7-bisphosphate D-glyceraldehyde-3-phosphate-lyase (EC 4.1.2.13), encoded by AYS55_RS01235. MetaNetX MNXR2186.
- D-Erythrose 4-phosphate + D-xylulose 5-phosphate(2-) <-> D-Fructose 6-phosphate + Glyceraldehyde 3-phosphate in the cytoplasm. Transketolase (EC 2.2.1.1), encoded by 992085.3.450_42.peg. KEGG R01830; MetaNetX MNXR104869.
- alpha-D-Ribose 5-phosphate + D-xylulose 5-phosphate(2-) <-> Glyceraldehyde 3-phosphate + Sedoheptulose 7-phosphate in the cytoplasm. Transketolase (EC 2.2.1.1), encoded by 992085.3.450_42.peg. MetaNetX MNXR104868.
- alpha-D-Ribose 5-phosphate <-> D-ribulose 5-phosphate(2-) in the cytoplasm. Ribose-5-Phosphate Isomerase (EC 5.3.1.6), encoded by 992085.3.1205_40.peg. MetaNetX MNXR104084.
- beta-D-glucose 6-phosphate + NADP+ <-> 6-phospho-D-glucono-1,5-lactone + H+ + NADPH in the cytoplasm. beta-D-Glucose-6-phosphateNADP+ 1-oxoreductase (EC 1.1.1.49), encoded by 992085.3.736_46.peg. MetaNetX MNXR2456.
- D-Glucose 6-phosphate + NADP+ <-> 6-phospho-D-glucono-1,5-lactone + H+ + NADPH in the cytoplasm. Glucose 6-Phosphate Dehydrogenase (EC 1.1.1.363, 1.1.1.49), encoded by 992085.3.736_46.peg. Rhea 15844; KEGG R00835; MetaNetX MNXR99907.
- 6-phospho-D-glucono-1,5-lactone + H2O -> 6-Phospho-D-gluconate + H+ in the cytoplasm. 6-Phosphogluconolactonase (EC 3.1.1.31), encoded by 992085.3.737_31.peg. Rhea 12559; KEGG R02035; MetaNetX MNXR102539.
- 6-Phospho-D-gluconate -> 2-Dehydro-3-deoxy-D-gluconate 6-phosphate + H2O in the cytoplasm. 6-phosphogluconate dehydratase (EC 4.2.1.12), encoded by 992085.3.735_2.peg. MetaNetX MNXR1874.
- 2-Dehydro-3-deoxy-D-gluconate 6-phosphate -> Glyceraldehyde 3-phosphate + Pyruvate in the cytoplasm. 2-dehydro-3-deoxy-phosphogluconate aldolase (EC 4.1.2.14), no gene assigned.
- D-glucose [periplasm] + H2O [periplasm] + Ubiquinone-8 [cytoplasm] -> D-gluconate [periplasm] + H+ [periplasm] + Ubiquinol-8 [cytoplasm]. Glucose dehydrogenase (ubiquinone-8 as acceptor), periplasmatic, no gene assigned.
- ATP + D-gluconate -> 6-Phospho-D-gluconate + ADP + H+ in the cytoplasm. gluconokinase (EC 2.7.1.12), no gene assigned. Rhea 19436; KEGG R01737; MetaNetX MNXR100390.
- Sedoheptulose + ATP <-> Sedoheptulose 1-phosphate + ADP + H+ in the cytoplasm. ATP:Sedoheptulose 1-Phosphotransferase (EC 2.7.1.3), encoded by WP_025444838.1. KEGG R03819.
- alpha-D-Ribose 1-phosphate <-> alpha-D-Ribose 5-phosphate in the cytoplasm. Phosphopentomutase (EC 5.4.2.-, 5.4.2.2, 5.4.2.7), encoded by AYS55_RS03920 or WP_001172188.1. MetaNetX MNXR103115.
- ATP + alpha-D-Ribose 5-phosphate <-> AMP + H+ + 5-Phospho-alpha-D-ribose 1-diphosphate in the cytoplasm. Phosphoribosylpyrophosphate Synthetase (EC 2.7.6.1), encoded by WP_001903003.1 or AYS55_RS06525. MetaNetX MNXR103215.
- 2-Deoxy-D-ribose 1-phosphate <-> 2-deoxy-D-ribose 5-phosphate(2-) in the cytoplasm. 2-Deoxy-D-Ribose 1-Phosphate 1, 5-Phosphomutase Ec:5.4.2.7, encoded by WP_001172188.1 or AYS55_RS03920. MetaNetX MNXR4396.